A KEGG organism pathway
Organism: Bacillus subtilis XF-1 (Prokaryotes > Bacteria > Bacilli > Bacillus)
The steps and any description are KEGG's general ones. This genome's genes are matched to them by orthology.

## Interactions and regulation (reference wiring, genes placed by orthology)
* Orthophosphate is linked to phoR (relation type not given).
* phoR activates phoP by phosphorylation.
* phoP induces expression of phoA/phoB and phoD.
* cssS activates cssR by phosphorylation.
* cssR induces expression of htrA/yvtA.
* C663_3031 [comX] activates comP.
* Bacitracin/Ramoplanin A2/Vancomycin is linked to liaS (relation type not given).
* liaS activates liaR by phosphorylation.
* liaR induces expression of liaI, liaH, C663_3175 [liaG], liaS and liaR.
* yocF/C663_3287 [desK] activates yvfU/yocG by phosphorylation.
* yvfU/yocG induces expression of FAD6/yocE.
* Oxygen is linked to resE (relation type not given).
* resE activates resD by phosphorylation.
* yycG activates C663_3959 [vicR] by phosphorylation.
* C663_3959 [vicR] induces expression of sacB.
* C663_0523 [ydfH] activates ydfI by phosphorylation.
* ydfI induces expression of ydfJ.
* Bacitracin is linked to bceS (relation type not given).
* bceS activates C663_2887 [bceR] by phosphorylation.
* C663_2887 [bceR] induces expression of bceA and bceB.
* yxdK activates yxdJ by phosphorylation.
* yxdJ induces expression of yxdL and yxdM.
* The complex of cheA + mcpC group (mcpC, tlpB, mcpA, tlpA, mcpB, tlpC, C663_1925 [mcp]) + cheW activates cheY/ccdB, cheB and cheV by phosphorylation.
* cheB inhibits mcpC group by demethylation.
* cheR activates mcpC group by methylation.
* ykoH activates ykoG by phosphorylation.
* kinB activates spo0F by phosphorylation.
* spo0F activates spo0B by phosphorylation.
* spo0B activates spo0A by phosphorylation.
* kinA activates spo0F by phosphorylation.
* kinC activates spo0A and spo0F by phosphorylation.
* kinD activates spo0F and spo0A by phosphorylation.
* kinE activates spo0F and spo0A by phosphorylation.
* Magnesium cation/Citrate is linked to citS (relation type not given).
* citS activates citT by phosphorylation.
* citT induces expression of citM.
* Succinate/Fumarate is linked to dctS (relation type not given).
* dctS activates dctR by phosphorylation.
* dctR induces expression of dctA.
* (S)-Malate is linked to malK (relation type not given).
* malK activates malR.
* malR induces expression of ytsJ group (ytsJ, maeA, malS, yqkJ) and maeN/cimH.
* lytS activates lytT by phosphorylation.
* lytT induces expression of lrgA and lrgB.
* yccH induces expression of the complex of natA + natB.
* L-Glutamine is linked to C663_0233 [glnK] (relation type not given).
* C663_0233 [glnK] activates glnL by phosphorylation.
* glnL induces expression of glsA1/ylaM and glnT.
* yesM activates yesN by phosphorylation.
* flgM inhibits sigD.

## Genes
* phoR (C663_2755): two-component sensor histidine kinase [K07636; EC 2.7.13.3]
* phoP (C663_2756): two-component response regulator [K07658]
* phoA (C663_0964): alkaline phosphatase A [K01077; EC 3.1.3.1]
* phoB (C663_0557): alkaline phosphatase III [K01077; EC 3.1.3.1]
* phoD (C663_0253): Alkaline phosphatase [K01113; EC 3.1.3.1]
* pstS (C663_2382): phosphate ABC transporter (binding lipoprotein) [K02040]
* cssS (C663_3164): two-component sensor histidine kinase [K07650; EC 2.7.13.3]
* cssR (C663_3163): two-component response regulator [K07770]
* htrA (C663_1328): serine protease Do (heat-shock protein) [K04771; EC 3.4.21.107]
* yvtA (C663_3161): HtrA-like serine protease [K04771; EC 3.4.21.107]
* hag (C663_3399): flagellin [K02406]
* sigD (C663_1693): RNA polymerase sigma factor SigD [K02405]
* ytxD (C663_2821): flagellar motor protein [K02556]
* resE (C663_2188): two-component sensor histidine kinase [K07651; EC 2.7.13.3]
* resD (C663_2189): two-component response regulator [K07775]
* yycG (C663_3958): two-component sensor histidine kinase [K07652; EC 2.7.13.3]
* C663_3959: hypothetical protein [K07668]
* sacB (C663_3329): levansucrase [K00692; EC 2.4.1.10]
* dnaA (C663_0002): chromosomal replication initiation protein [K02313]
* bceS (C663_2886): two-component sensor histidine kinase controlling resistance to antibiotics affecting the envelope [K11629; EC 2.7.13.3]
* C663_2887: hypothetical protein [K11630]
* bceA (C663_2885): bacitracin ABC efflux transporter (ATP-binding protein) [K11631]
* bceB (C663_2884): ABC transporter (permease) [K11632]
* dltA (C663_3763): D-alanine--poly(phosphoribitol) ligase subunit 1 [K03367; EC 6.1.1.13]
* dltB (C663_3764): putative D-alanine esterase for lipoteichoic acid and wall teichoic acid [K03739]
* dltC (C663_3765): D-alanine--poly(phosphoribitol) ligase subunit 2 [K14188; EC 6.1.1.13]
* dltD (C663_3766): putative D-alanine esterase for lipoteichoic acid and wall teichoic acid synthesis [K03740]
* mprF (C663_0865): factor involved in lysinylation of phospholipids [K14205; EC 2.3.2.3]
* yxdK (C663_3884): two-component sensor histidine kinase [K11633; EC 2.7.13.3]
* yxdJ (C663_3885): two-component response regulator [K11634]
* yxdL (C663_3883): ABC transporter ATP-binding protein [K11635]
* yxdM (C663_3882): ABC transporter (permease); efflux of cationic peptides [K11636]
* yodJ (C663_2017): D-alanyl-D-alanine carboxypeptidase lipoprotein [K07260; EC 3.4.17.14]
* ykoH (C663_1365): two-component sensor histidine kinase [K18940; EC 2.7.13.3]
* ykoG (C663_1364): two-component response regulator [K18941]
* kinA (C663_1442): sporulation-specific ATP-dependent protein histidine kinase [K02491; EC 2.7.13.3]
* kinB (C663_3005): two-component sensor histidine kinase [K07697; EC 2.7.13.3]
* kapB (C663_3006): factor required for KinB signal transduction and activation of the phosphorelay to sporulation [K06347]
* kinC (C663_1492): two-component sensor histidine kinase [K07698; EC 2.7.13.3]
* kinD (C663_1407): two-component sensor histidine kinase [K13532; EC 2.7.13.3]
* kinE (C663_1393): two-component sensor histidine kinase [K13533; EC 2.7.13.3]
* spo0F (C663_3613): two-component response regulator [K02490]
* spo0B (C663_2634): sporulation initiation phosphotransferase [K06375; EC 2.7.-.-]
* spo0A (C663_2304): response regulator [K07699]
* citS (C663_0781): two-component sensor histidine kinase [K11637; EC 2.7.13.3]
* citT (C663_0782): two-component response regulator [K11638]
* citM (C663_0785): secondary transporter of divalent metal ions/citrate complexes [K11639]
* dctS (C663_0440): two-component sensor histidine kinase [K11691; EC 2.7.13.3]
* dctR (C663_0441): two-component response regulator [K11692]
* malK (C663_3013): sensory histidine kinase [K11614; EC 2.7.13.3]
* malR (C663_3014): two-component response regulator [K11615]
* ytsJ (C663_2767): NADP-dependent malic enzyme (conversion of malate into pyruvate) [K00027; EC 1.1.1.38]
* maeA (C663_3604): malate dehydrogenase [K00027; EC 1.1.1.38]
* malS (C663_2835): malate dehydrogenase [K00027; EC 1.1.1.38]
* yqkJ (C663_2232): putative NAD-dependent malic enzyme [K00027; EC 1.1.1.38]
* maeN (C663_3019): Na+/malate symporter [K11616]
* cimH (C663_3792): citrate/malate/H+ symporter [K11616]
* lytS (C663_2738): two-component sensor histidine kinase [K07704; EC 2.7.13.3]
* lytT (C663_2737): two-component response regulator [K07705]
* lrgA (C663_2736): murein hydrolase regulator [K05338]
* lrgB (C663_2735): antiholin-like protein [K05339]
* yccH (C663_0265): two-component response regulator [K11641]
* natA (C663_0266): Na+ ABC efflux transporter (ATP-binding protein) [K09697; EC 7.2.2.4]
* natB (C663_0267): Na+ ABC efflux transporter (permease) [K09696]
* narG (C663_3629): nitrate reductase alpha chain [K00370; EC 1.7.5.1, 1.7.99.-]
* narH (C663_3628): nitrate reductase beta chain [K00371; EC 1.7.5.1, 1.7.99.-]
* narI (C663_3626): nitrate reductase (gamma subunit) [K00374; EC 1.7.5.1, 1.7.99.-]
* narJ (C663_3627): nitrate reductase delta chain [K00373]
* C663_3423: hypothetical protein [K03563]
* C663_3031: hypothetical protein [K02253]
* comP (C663_3030): sensor histidine kinase [K07680; EC 2.7.13.3]
* degU (C663_3435): two-component response regulator [K07692]
* C663_3287: hypothetical protein [K07778; EC 2.7.13.3]
* yocF (C663_1969): two-component sensor histidine kinase [K07778; EC 2.7.13.3]
* yvfU (C663_3286): two-component response regulator [K07693]
* yocG (C663_1970): two-component response regulator [K07693]
* FAD6 (C663_0487): putitative fatty acid desaturase [K10255; EC 1.14.19.23, 1.14.19.45]
* yocE (C663_1968): fatty acid desaturase [K10255; EC 1.14.19.23, 1.14.19.45]
* liaS (C663_3173): two-component sensor histidine kinase [K11617; EC 2.7.13.3]
* liaR (C663_3172): transcriptional regulatory protein [K11618]
* liaI (C663_3177): permease [K11619]
* liaH (C663_3176): modulator of liaIHGFSR (yvqIHGFEC) operon expression [K11620]
* C663_3175: hypothetical protein [K11621]
* liaF (C663_3174): integral inner membrane protein [K11622]
* C663_0523: hypothetical protein [K11623; EC 2.7.13.3]
* ydfI (C663_0524): two-component response regulator [K11624]
* ydfJ (C663_0525): putative proton metabolite efflux transporter [K11625]
* nrgB (C663_3546): nitrogen-regulated PII-like regulator protein [K04751]
* glnA (C663_1795): glutamine synthetase [K01915; EC 6.3.1.2]
* atoD (C663_2031): putative aminoacyloate CoA-transferase [K01034; EC 2.8.3.8, 2.8.3.9]
* yodR (C663_2030): putative acyloate-acetoacetate CoA-transferase [K01035; EC 2.8.3.8, 2.8.3.9]
* yhfS (C663_1059): acetyl-CoA acetyltransferase [K00626; EC 2.3.1.9]
* mmgA (C663_2298): degradative acetoacetyl-CoA thiolase [K00626; EC 2.3.1.9]
* dctA (C663_0442): C4-dicarboxylate transporter [K11103]
* sigL (C663_3301): RNA polymerase sigma-54 factor (sigma-L) [K03092]
* cheR (C663_2145): methyl-accepting chemotaxis proteins (MCPs) methyltransferase [K00575; EC 2.1.1.80]
* mcpC (C663_1438): methyl-accepting chemotaxis protein [K03406]
* C663_1925: hypothetical protein [K03406]
* tlpB (C663_2977): methyl-accepting chemotaxis protein [K03406]
* mcpA (C663_2978): methyl-accepting chemotaxis protein [K03406]
* tlpA (C663_2979): methyl-accepting chemotaxis protein [K03406]
* mcpB (C663_2980): methyl-accepting chemotaxis protein [K03406]
* tlpC (C663_0335): methyl-accepting chemotaxis protein [K03406]
* cheW (C663_1690): modulation of CheA activity in response to attractants (chemotaxis) [K03408]
* cheA (C663_1689): chemotactic two-component sensor histidine kinase [K03407; EC 2.7.13.3]
* cheY (C663_1679): regulator of chemotaxis and motility [K03413]
* ccdB (C663_1847): putative response regulator (CheY-like protein) [K03413]
* cheB (C663_1688): chemotaxis-specific methylesterase [K03412; EC 3.1.1.61, 3.5.1.44]
* cheV (C663_1445): coupling protein and response regulator for CheA activity in response to attractants (chemotaxis) [K03415]
* C663_0233: hypothetical protein [K07717; EC 2.7.13.3]
* glnL (C663_0234): two-component response regulator [K07719]
* glsA1 (C663_0232): glutaminase [K01425; EC 3.5.1.2]
* ylaM (C663_1527): glutaminase [K01425; EC 3.5.1.2]
* glnT (C663_0231): glutamine transporter [K11626]
* yesM (C663_0722): two-component sensor histidine kinase [K07718; EC 2.7.13.3]
* yesN (C663_0723): two-component response regulator [K07720]
* cydA (C663_3790): cytochrome bd ubiquinol oxidase (subunit I) [K00425; EC 7.1.1.7]
* ythB (C663_2921): putative cytochrome bd ubiquinol oxidase subunit II [K00426; EC 7.1.1.7]
* cydB (C663_3789): cytochrome bd ubiquinol oxidase (subunit II) [K00426; EC 7.1.1.7]
* yfkJ (C663_0810): protein-tyrosine-phosphatase [K25307; EC 3.1.3.48]
* mnaA (C663_3452): UDP-N-acetylmannosamine 2-epimerase [K01791; EC 5.1.3.14]
* eglS (C663_1868): cellulase C [K01179; EC 3.2.1.4]
* flgM (C663_3429): anti-sigma factor repressor of sigma(D)-dependent transcription [K02398]

The pathway described above: Two-component system - Bacillus subtilis XF-1
KEGG pathway bsx02020
Class: Environmental Information Processing > Signal transduction

Two-component signal transduction systems enable bacteria to sense, respond, and adapt to changes in their environment or in their intracellular state. Each two-component system consists of a sensor protein-histidine kinase (HK) and a response regulator (RR). In the prototypical two-component pathway, the sensor HK phosphorylates its own conserved His residue in response to a signal(s) in the environment. Subsequently, the phosphoryl group of HK is transferred onto a specific Asp residue on the RR. The activated RR can then effect changes in cellular physiology, often by regulating gene expression. Two-component pathways thus often enable cells to sense and respond to stimuli by inducing changes in transcription.
